Fructose and mannose metabolism in Homo sapiens
Subsystem of blankName (saracardoso/Metabolic_Models), a genome-scale metabolic model of Homo sapiens. It holds 17 reactions and 27 genes.

1. MAR00454, EC 2.7.1.28
   ATP + glyceraldehyde => ADP + GAP + H+  (cytosol)
   Evidence: PMID 12125098
   KEGG R01059; MetaNetX MNXR104940 Closed in the default model.

2. MAR04315, EC 1.1.1.14
   D-glucitol + NAD+ => fructose + H+ + NADH  (cytosol)
   Genes: SORD
   KEGG R00875; MetaNetX MNXR104283 Closed in the default model.

3. MAR04319, EC 2.7.1.1
   ATP + fructose => ADP + fructose-6-phosphate + H+  (cytosol)
   Genes: HKDC1 or HK1 or HK2 or HK3
   Evidence: PMID 16906315, 7061426, 7150652, 8717435
   KEGG R00760; MetaNetX MNXR100614 Closed in the default model.

4. MAR04297, EC 2.7.1.105
   ATP + fructose-6-phosphate => ADP + fructose-2,6-bisphosphate + H+  (cytosol)
   Genes: PFKFB4 or PFKFB2 or PFKFB1 or PFKFB3
   Evidence: PMID 7506254, 7688733
   KEGG R00757; MetaNetX MNXR102508 Closed in the default model.

5. MAR04706, EC 3.1.3.46, 3.1.3.11
   fructose-2,6-bisphosphate + H2O => fructose-6-phosphate + Pi  (cytosol)
   Genes: TIGAR or DLX4 or PFKFB4 or PFKFB2 or PFKFB1 or PFKFB3
   Evidence: PMID 11245921, 12379646, 15170386, 15581487, 16316985, 2837207
   KEGG R00763; MetaNetX MNXR106671, MNXR99466 Closed in the default model.

6. MAR04383, EC 5.3.1.8
   fructose-6-phosphate <=> mannose-6-phosphate  (cytosol)
   Genes: MPI
   Evidence: PMID 10571009, 12231825, 15033941, 2085314, 7702210, 8381960
   KEGG R00772; MetaNetX MNXR101382, MNXR106679

7. MAR04385, EC 5.4.2.8
   mannose-6-phosphate => mannose-1-phosphate  (cytosol)
   Genes: POLR3H or PMM1 or PMM2
   Evidence: PMID 10593562, 12889654, 15361947
   KEGG R01818; MetaNetX MNXR101729

8. MAR04386, EC 2.7.7.22, 2.7.7.13
   GDP + H+ + mannose-1-phosphate => GDP-mannose + Pi  (cytosol)
   Genes: GMPPA or RNF123 or GMPPB or AMIGO3
   Evidence: PMID 13876695
   KEGG R00883; MetaNetX MNXR101376

9. MAR04399, EC 4.2.1.47
   GDP-mannose => GDP-4-dehydro-6-deoxy-D-mannose + H2O  (cytosol)
   Genes: GMDS
   Evidence: PMID 9893952
   KEGG R00888; MetaNetX MNXR100377

10. MAR04400, EC 1.1.1.271
   GDP-4-dehydro-6-deoxy-D-mannose + H+ + NADH => GDP-L-fucose + NAD+  (cytosol)
   Genes: GFUS
   Evidence: PMID 10410995, 2428310, 9603974
   KEGG R05692; MetaNetX MNXR100108, MNXR105384

11. MAR04401, EC 2.7.7.30
   GDP-L-fucose + PPi <=> GTP + H+ + L-fucose-1-phosphate  (cytosol)
   Genes: TNNI3K or FPGT or FPGT-TNNI3K
   Evidence: PMID 5646162, 6251080
   KEGG R01951; MetaNetX MNXR99061

12. MAR04402, EC 2.7.1.52
   6-deoxy-L-galactose + ATP <=> ADP + H+ + L-fucose-1-phosphate  (cytosol)
   Genes: FCSK
   Evidence: PMID 12056818, 12413479
   KEGG R03161; MetaNetX MNXR107992, MNXR99595

13. MAR08768, EC 1.1.1.271
   GDP-4-dehydro-6-deoxy-D-mannose + H+ + NADPH => GDP-L-fucose + NADP+  (cytosol)
   Genes: GFUS
   KEGG R05692; MetaNetX MNXR100108

14. MAR04387, EC 2.7.7.13
   GTP + H+ + mannose-1-phosphate => GDP-mannose + PPi  (cytosol)
   Genes: GMPPA or GMPPB or AMIGO3
   Evidence: PMID 10025667, 8549746, 9451026
   KEGG R00885; MetaNetX MNXR101375 Closed in the default model.

15. MAR04316, EC 1.1.1.21
   D-glucitol + NADP+ => glucose + H+ + NADPH  (cytosol)
   Genes: AKR1B1 or AKR1B10
   KEGG R01787; MetaNetX MNXR104287 Closed in the default model.

16. Aldehyde Reductase (MAR02779), EC 1.1.1.21
   D-glucitol + NAD+ <=> glucose + H+ + NADH  (cytosol)
   Evidence: PMID 9537432
   MetaNetX MNXR103511

17. MAR04490, EC 2.7.1.1
   ATP + mannose => ADP + H+ + mannose-6-phosphate  (cytosol)
   Genes: HKDC1 or HK1 or HK2 or HK3
   Evidence: PMID 16906315, 7061426, 7150652, 8717435
   KEGG R01326; MetaNetX MNXR95795

Genes: PFKFB4, PFKFB2, PFKFB1, PFKFB3, SORD, AKR1B1, AKR1B10, HKDC1, HK1, HK2, HK3, MPI, POLR3H, PMM1, PMM2, GMPPA, RNF123, GMPPB, AMIGO3, GMDS, GFUS, TNNI3K, FPGT, FPGT-TNNI3K, FCSK, TIGAR, DLX4